Pathway: Fatty acid metabolism - Alteracholeplasma palmae
KEGG pathway apal01212
Organism: Alteracholeplasma palmae (Prokaryotes > Bacteria > Mycoplasmatota > Acholeplasma)
The steps and any description are KEGG's general ones. This genome's genes are matched to them by orthology.
Class: Pathway map

## Fatty acid biosynthesis, elongation (module M00083, complete in this genome)
1. Acetyl-[acyl-carrier protein] + Malonyl-[acyl-carrier protein] => Acetoacetyl-[acp]. Acetyl-[acyl-carrier protein] + Malonyl-[acyl-carrier protein] <=> Acetoacetyl-[acp] + CO2 + Acyl-carrier protein (R04355, EC 2.3.1.179). Catalysed by 3-oxoacyl-[acyl-carrier-protein] synthase II: fabB (BN85410910).
2. Acetoacetyl-[acp] => (3R)-3-Hydroxybutanoyl-[acyl-carrier protein]. (3R)-3-Hydroxybutanoyl-[acyl-carrier protein] + NADP+ <=> Acetoacetyl-[acp] + NADPH + H+ (R04533, EC 1.1.1.100). Catalysed by 3-oxoacyl-[acyl-carrier protein] reductase: BN85408180, fabG (BN85410920).
3. (3R)-3-Hydroxybutanoyl-[acyl-carrier protein] => But-2-enoyl-[acyl-carrier protein]. (3R)-3-Hydroxybutanoyl-[acyl-carrier protein] <=> But-2-enoyl-[acyl-carrier protein] + H2O (R04428, EC 4.2.1.59). Catalysed by 3-hydroxyacyl-[acyl-carrier-protein] dehydratase: fabZ (BN85410900).
4. But-2-enoyl-[acyl-carrier protein] => Butyryl-[acp]. Butyryl-[acp] + NAD+ <=> But-2-enoyl-[acyl-carrier protein] + NADH + H+ (R04429, EC 1.3.1.9). Catalysed by enoyl-[acyl-carrier protein] reductase II: fabI (BN85410940).
5. Butyryl-[acp] + Malonyl-[acyl-carrier protein] => 3-Oxohexanoyl-[acp]. Butyryl-[acp] + Malonyl-[acyl-carrier protein] <=> 3-Oxohexanoyl-[acp] + CO2 + Acyl-carrier protein (R04952, EC 2.3.1.179). Catalysed by 3-oxoacyl-[acyl-carrier-protein] synthase II: fabB.
6. 3-Oxohexanoyl-[acp] => (3R)-3-Hydroxyhexanoyl-[acyl-carrier protein]. (3R)-3-Hydroxyhexanoyl-[acyl-carrier protein] + NADP+ <=> 3-Oxohexanoyl-[acp] + NADPH + H+ (R04953, EC 1.1.1.100). Catalysed by 3-oxoacyl-[acyl-carrier protein] reductase: BN85408180, fabG.
7. (3R)-3-Hydroxyhexanoyl-[acyl-carrier protein] => trans-Hex-2-enoyl-[acp]. (3R)-3-Hydroxyhexanoyl-[acyl-carrier protein] <=> trans-Hex-2-enoyl-[acp] + H2O (R04954, EC 4.2.1.59). Catalysed by 3-hydroxyacyl-[acyl-carrier-protein] dehydratase: fabZ.
8. trans-Hex-2-enoyl-[acp] => Hexanoyl-[acp]. Hexanoyl-[acp] + NAD+ <=> trans-Hex-2-enoyl-[acp] + NADH + H+ (R04955, EC 1.3.1.9). Catalysed by enoyl-[acyl-carrier protein] reductase II: fabI.
9. Hexanoyl-[acp] + Malonyl-[acyl-carrier protein] => 3-Oxooctanoyl-[acp]. Hexanoyl-[acp] + Malonyl-[acyl-carrier protein] <=> 3-Oxooctanoyl-[acp] + CO2 + Acyl-carrier protein (R04957, EC 2.3.1.179). Catalysed by 3-oxoacyl-[acyl-carrier-protein] synthase II: fabB.
10. 3-Oxooctanoyl-[acp] => (3R)-3-Hydroxyoctanoyl-[acyl-carrier protein]. (3R)-3-Hydroxyoctanoyl-[acyl-carrier protein] + NADP+ <=> 3-Oxooctanoyl-[acp] + NADPH + H+ (R04536, EC 1.1.1.100). Catalysed by 3-oxoacyl-[acyl-carrier protein] reductase: BN85408180, fabG.
11. (3R)-3-Hydroxyoctanoyl-[acyl-carrier protein] => trans-Oct-2-enoyl-[acp]. (3R)-3-Hydroxyoctanoyl-[acyl-carrier protein] <=> trans-Oct-2-enoyl-[acp] + H2O (R04537, EC 4.2.1.59). Catalysed by 3-hydroxyacyl-[acyl-carrier-protein] dehydratase: fabZ.
12. trans-Oct-2-enoyl-[acp] => Octanoyl-[acp]. Octanoyl-[acp] + NAD+ <=> trans-Oct-2-enoyl-[acp] + NADH + H+ (R04958, EC 1.3.1.9). Catalysed by enoyl-[acyl-carrier protein] reductase II: fabI.
13. Octanoyl-[acp] + Malonyl-[acyl-carrier protein] => 3-Oxodecanoyl-[acp]. Octanoyl-[acp] + Malonyl-[acyl-carrier protein] <=> 3-Oxodecanoyl-[acp] + CO2 + Acyl-carrier protein (R04960, EC 2.3.1.179). Catalysed by 3-oxoacyl-[acyl-carrier-protein] synthase II: fabB.
14. 3-Oxodecanoyl-[acp] => (3R)-3-Hydroxydecanoyl-[acyl-carrier protein]. (3R)-3-Hydroxydecanoyl-[acyl-carrier protein] + NADP+ <=> 3-Oxodecanoyl-[acp] + NADPH (R04534, EC 1.1.1.100). Catalysed by 3-oxoacyl-[acyl-carrier protein] reductase: BN85408180, fabG.
15. (3R)-3-Hydroxydecanoyl-[acyl-carrier protein] => trans-Dec-2-enoyl-[acp]. (3R)-3-Hydroxydecanoyl-[acyl-carrier protein] <=> trans-Dec-2-enoyl-[acp] + H2O (R04535, EC 4.2.1.59). Catalysed by 3-hydroxyacyl-[acyl-carrier-protein] dehydratase: fabZ.
16. trans-Dec-2-enoyl-[acp] => Decanoyl-[acp]. Decanoyl-[acp] + NAD+ <=> trans-Dec-2-enoyl-[acp] + NADH + H+ (R04961, EC 1.3.1.9). Catalysed by enoyl-[acyl-carrier protein] reductase II: fabI.
17. Decanoyl-[acp] + Malonyl-[acyl-carrier protein] => 3-Oxododecanoyl-[acp]. Decanoyl-[acp] + Malonyl-[acyl-carrier protein] <=> 3-Oxododecanoyl-[acp] + CO2 + Acyl-carrier protein (R04963, EC 2.3.1.179). Catalysed by 3-oxoacyl-[acyl-carrier-protein] synthase II: fabB.
18. 3-Oxododecanoyl-[acp] => (3R)-3-Hydroxydodecanoyl-[acyl-carrier protein]. (3R)-3-Hydroxydodecanoyl-[acyl-carrier protein] + NADP+ <=> 3-Oxododecanoyl-[acp] + NADPH + H+ (R04964, EC 1.1.1.100). Catalysed by 3-oxoacyl-[acyl-carrier protein] reductase: BN85408180, fabG.
19. (3R)-3-Hydroxydodecanoyl-[acyl-carrier protein] => trans-Dodec-2-enoyl-[acp]. (3R)-3-Hydroxydodecanoyl-[acyl-carrier protein] <=> trans-Dodec-2-enoyl-[acp] + H2O (R04965, EC 4.2.1.59). Catalysed by 3-hydroxyacyl-[acyl-carrier-protein] dehydratase: fabZ.
20. trans-Dodec-2-enoyl-[acp] => Dodecanoyl-[acyl-carrier protein]. Dodecanoyl-[acyl-carrier protein] + NAD+ <=> trans-Dodec-2-enoyl-[acp] + NADH + H+ (R04724, EC 1.3.1.9). Catalysed by enoyl-[acyl-carrier protein] reductase II: fabI.
21. Dodecanoyl-[acyl-carrier protein] + Malonyl-[acyl-carrier protein] => 3-Oxotetradecanoyl-[acp]. Dodecanoyl-[acyl-carrier protein] + Malonyl-[acyl-carrier protein] <=> 3-Oxotetradecanoyl-[acp] + CO2 + Acyl-carrier protein (R04726, EC 2.3.1.179). Catalysed by 3-oxoacyl-[acyl-carrier-protein] synthase II: fabB.
22. 3-Oxotetradecanoyl-[acp] => (3R)-3-Hydroxytetradecanoyl-[acyl-carrier protein]. (3R)-3-Hydroxytetradecanoyl-[acyl-carrier protein] + NADP+ <=> 3-Oxotetradecanoyl-[acp] + NADPH + H+ (R04566, EC 1.1.1.100). Catalysed by 3-oxoacyl-[acyl-carrier protein] reductase: BN85408180, fabG.
23. (3R)-3-Hydroxytetradecanoyl-[acyl-carrier protein] => trans-Tetradec-2-enoyl-[acp]. (3R)-3-Hydroxytetradecanoyl-[acyl-carrier protein] <=> trans-Tetradec-2-enoyl-[acp] + H2O (R04568, EC 4.2.1.59). Catalysed by 3-hydroxyacyl-[acyl-carrier-protein] dehydratase: fabZ.
24. trans-Tetradec-2-enoyl-[acp] => Tetradecanoyl-[acp]. Tetradecanoyl-[acp] + NAD+ <=> trans-Tetradec-2-enoyl-[acp] + NADH + H+ (R04966, EC 1.3.1.9). Catalysed by enoyl-[acyl-carrier protein] reductase II: fabI.
25. Tetradecanoyl-[acp] + Malonyl-[acyl-carrier protein] => 3-Oxohexadecanoyl-[acp]. Tetradecanoyl-[acp] + Malonyl-[acyl-carrier protein] <=> 3-Oxohexadecanoyl-[acp] + CO2 + Acyl-carrier protein (R04968, EC 2.3.1.179). Catalysed by 3-oxoacyl-[acyl-carrier-protein] synthase II: fabB.
26. 3-Oxohexadecanoyl-[acp] => (3R)-3-Hydroxypalmitoyl-[acyl-carrier protein]. (3R)-3-Hydroxypalmitoyl-[acyl-carrier protein] + NADP+ <=> 3-Oxohexadecanoyl-[acp] + NADPH + H+ (R04543, EC 1.1.1.100). Catalysed by 3-oxoacyl-[acyl-carrier protein] reductase: BN85408180, fabG.
27. (3R)-3-Hydroxypalmitoyl-[acyl-carrier protein] => trans-Hexadec-2-enoyl-[acp]. (3R)-3-Hydroxypalmitoyl-[acyl-carrier protein] <=> trans-Hexadec-2-enoyl-[acp] + H2O (R04544, EC 4.2.1.59). Catalysed by 3-hydroxyacyl-[acyl-carrier-protein] dehydratase: fabZ.
28. trans-Hexadec-2-enoyl-[acp] => Hexadecanoyl-[acp]. Hexadecanoyl-[acp] + NAD+ <=> trans-Hexadec-2-enoyl-[acp] + NADH + H+ (R04969, EC 1.3.1.9). Catalysed by enoyl-[acyl-carrier protein] reductase II: fabI.

## Fatty acid biosynthesis, initiation (module M00082, complete in this genome)
1. Acetyl-CoA => Malonyl-CoA. ATP + Acetyl-CoA + HCO3- <=> ADP + Orthophosphate + Malonyl-CoA (R00742, EC 6.4.1.2). Catalysed by acetyl-CoA carboxylase, biotin carboxylase subunit: accC (BN85410980); acetyl-CoA carboxylase carboxyl transferase subunit alpha: accA (BN85410960); acetyl-CoA carboxylase carboxyl transferase subunit beta: accD (BN85410970); acetyl-CoA carboxylase biotin carboxyl carrier protein: accB (BN85410990).
2. Malonyl-CoA => Malonyl-[acyl-carrier protein]. Malonyl-CoA + Acyl-carrier protein <=> CoA + Malonyl-[acyl-carrier protein] (R01626, EC 2.3.1.39). Catalysed by [acyl-carrier-protein] S-malonyltransferase: fabD (BN85410930).
3. From the substrate of step 1: Acetyl-CoA => Acetyl-[acyl-carrier protein]. Reaction R01624. No gene is listed for this step.
4. Acetyl-[acyl-carrier protein] + Malonyl-[acyl-carrier protein] => Acetoacetyl-[acp]. Reaction R04355 (fabB), as in step 1 of module M00083.
Alternative to steps 3-4: Acetyl-CoA + Malonyl-[acyl-carrier protein] => Acetoacetyl-[acp]. Acetyl-CoA + Malonyl-[acyl-carrier protein] <=> Acetoacetyl-[acp] + CoA + CO2 (R10707, EC 2.3.1.180). Catalysed by 3-oxoacyl-[acyl-carrier-protein] synthase III: fabH (BN85410950).

## Further reactions
3-Oxohexanoyl-CoA <=> Butanoyl-CoA + Acetyl-CoA. Acetyl-CoA + Butanoyl-CoA <=> CoA + 3-Oxohexanoyl-CoA (R01177, EC 2.3.1.9). Catalysed by acetyl-CoA C-acetyltransferase: atoB (BN85412020).
Acetoacetyl-CoA <=> Acetyl-CoA. 2 Acetyl-CoA <=> CoA + Acetoacetyl-CoA (R00238, EC 2.3.1.9). Catalysed by acetyl-CoA C-acetyltransferase: atoB.
Hexadecanoyl-[acp] => 3-Oxostearoyl-[acp]. Hexadecanoyl-[acp] + Malonyl-[acyl-carrier protein] <=> 3-Oxostearoyl-[acp] + Acyl-carrier protein + CO2 (R07762, EC 2.3.1.179). Catalysed by 3-oxoacyl-[acyl-carrier-protein] synthase II: fabB.
3-Oxostearoyl-[acp] => (3R)-3-Hydroxyoctadecanoyl-[acyl-carrier protein]. 3-Oxostearoyl-[acp] + NADPH + H+ <=> (3R)-3-Hydroxyoctadecanoyl-[acyl-carrier protein] + NADP+ (R07763, EC 1.1.1.100). Catalysed by 3-oxoacyl-[acyl-carrier protein] reductase: BN85408180, fabG.
(3R)-3-Hydroxyoctadecanoyl-[acyl-carrier protein] => (2E)-Octadecenoyl-[acp]. (3R)-3-Hydroxyoctadecanoyl-[acyl-carrier protein] <=> (2E)-Octadecenoyl-[acp] + H2O (R07764, EC 2.3.1.-, 4.2.1.-). Catalysed by 3-hydroxyacyl-[acyl-carrier-protein] dehydratase: fabZ.
(2E)-Octadecenoyl-[acp] => Octadecanoyl-[acyl-carrier protein]. (2E)-Octadecenoyl-[acp] + NADH + H+ <=> Octadecanoyl-[acyl-carrier protein] + NAD+ (R07765, EC 1.3.1.9). Catalysed by enoyl-[acyl-carrier protein] reductase II: fabI.

## Modules complete in this genome
Fatty acid biosynthesis, initiation (M00082)
Fatty acid biosynthesis, elongation (M00083)
